Path2Models BMID000000141831: Lipopolysaccharide biosynthesis
Organism: Saccharophagus degradans (strain 2-40 / ATCC 43961 / DSM 17024)
14 reactions and 23 genes.
The model assigns no subsystems; reactions are grouped by the KEGG pathway of their KEGG reaction, so a group may be only a fragment of its pathway. Arrows are two-way because the pipeline did not curate directions.

reaction | equation | compartment | EC | gene rule | PMID
D-glycero-beta-D-manno-heptose-7-phosphate aldose-ketose-isomerase | sedoheptulose 7-phosphate(2-) <-> D-glycero-beta-D-manno-heptose 7-phosphate | intracellular | 5.3.1.28 | SDE_RS16485 | -
R05146 | (KDO)2-(lauroyl)-lipid IVA + holo-[acyl-carrier protein] <-> a dodecanoyl-[acp] + (KDO)2-lipid IVA | intracellular | 2.3.1.- | SDE_RS00080 or lpxL or MetaCyc_GI2M_14_MONOMER or MetaCyc_GI2M_2668_MONOMER | -
CMP-3-deoxy-D-manno-oct-2-ulosonate:(KDO)-lipid IVA 3-deoxy-D-manno-oct-2-ulosonate transferase | H(+) + CMP + (KDO)2-lipid IVA <-> (KDO)-lipid IVA + CMP-3-deoxy-D-manno-octulosonate | intracellular | 2.4.99.13 | waaA | -
CTP:3-deoxy-D-manno-octulosonate cytidylyltransferase | H(+) + diphosphate(3-) + CMP-3-deoxy-D-manno-octulosonate <-> CTP(3-) + 3-deoxy-D-manno-octulosonate | intracellular | 2.7.7.38 | kdsB or MetaCyc_GI2M_2095_MONOMER | -
3-Deoxy-D-manno-octulosonate-8-phosphate 8-phosphohydrolase | phosphate + 3-deoxy-D-manno-octulosonate <-> 8-phosphonato-3-deoxy-D-manno-oct-2-ulosonate(3-) + H2O | intracellular | 3.1.3.45 | SDE_RS16625 or MetaCyc_GI2M_3223_MONOMER | -
phosphoenolpyruvate:D-arabinose-5-phosphate C-(1-carboxyvinyl)transferase (phosphate-hydrolysing, 2-carboxy-2-oxoethyl-forming) | D-arabinose 5-phosphate + H2O + phosphoenolpyruvate <-> 8-phosphonato-3-deoxy-D-manno-oct-2-ulosonate(3-) + phosphate | intracellular | 2.5.1.55, 4.1.2.16 | kdsA or MetaCyc_GI2M_1262_MONOMER | -
CMP-3-deoxy-D-manno-oct-2-ulosonate:lipid IVA 3-deoxy-D-manno-oct-2-ulosonate transferase | H(+) + (KDO)-lipid IVA + CMP <-> lipid IVA(4-) + CMP-3-deoxy-D-manno-octulosonate | intracellular | 2.4.99.12 | waaA | -
ATP:2,3,2',3'-tetrakis(3-hydroxytetradecanoyl)-D-glucosaminyl-beta-D-1,6-glucosaminyl-alpha-phosphate 4-O'-phosphotransferase | H(+) + lipid IVA(4-) + ADP <-> lipid A disaccharide + ATP | intracellular | 2.7.1.130 | lpxK or MetaCyc_GI2M_2096_MONOMER | -
UDP-2,3-bis(3-hydroxytetradecanoyl)glucosamine:2,3-bis-(3-hydroxytetradecanoyl)-alpha-D-glucosaminyl-1-phosphate 2,3-bis(3-hydroxytetradecanoyl)-glucosaminyltransferase | H(+) + lipid A disaccharide + UDP <-> UDP-2,3-bis(3-hydroxytetradecanoyl)-D-glucosamine(2-) + lipid X(2-) | intracellular | 2.4.1.182 | lpxB or MetaCyc_GI2M_2096_MONOMER or MetaCyc_GI2M_2629_MONOMER | -
UDP-2,3-bis[(3R)-3-hydroxymyristoyl]-alpha-D-glucosamine 2,3-bis[(3R)-3-hydroxymyristoyl]-beta-D-glucosaminyl 1-phosphate phosphohydrolase | 2 H(+) + lipid X(2-) + UMP(2-) <-> UDP-2,3-bis(3-hydroxytetradecanoyl)-D-glucosamine(2-) + H2O | intracellular | 3.6.1.54 | SDE_RS09980 or MetaCyc_GI2M_1932_MONOMER | -
(3R)-3-hydroxymyristoyl-[acyl-carrier protein]:UDP-3-O-[(3R)-3-hydroxymyristoyl]-alpha-D-glucosamine N-acetyltransferase | UDP-2,3-bis(3-hydroxytetradecanoyl)-D-glucosamine(2-) + holo-[acyl-carrier protein] <-> (3R)-3-Hydroxytetradecanoyl-[acyl-carrier protein] + UDP-3-O-[(3R)-3-hydroxytetradecanoyl]-D-glucosamine(1-) | intracellular | 2.3.1.191 | lpxD | -
(R)-3-Hydroxytetradecanoly-[acyl-carrier-protein]:UDP-N-acetyl-glucosamine 3-O-(3-hydroxytetradecanoyl)transferase | UDP-3-O-[(3R)-3-hydroxytetradecanoyl]-N-acetyl-alpha-D-glucosamine + holo-[acyl-carrier protein] <-> (3R)-3-Hydroxytetradecanoyl-[acyl-carrier protein] + UDP-N-acetyl-alpha-D-glucosamine(2-) | intracellular | 2.3.1.129 | lpxA | -
UDP-3-O-[(3R)-3-hydroxymyristoyl]-N-acetylglucosamine amidohydrolase | H2O + UDP-3-O-[(3R)-3-hydroxytetradecanoyl]-N-acetyl-alpha-D-glucosamine <-> UDP-3-O-[(3R)-3-hydroxytetradecanoyl]-D-glucosamine(1-) + acetate | intracellular | 3.5.1.108 | lpxC or MetaCyc_GI2M_826_MONOMER or MetaCyc_GI2M_860_MONOMER | -
D-glycero-alpha-D-manno-heptose 7-phosphate aldose-ketose-isomerase | sedoheptulose 7-phosphate(2-) <-> D-glycero-alpha-D-manno-heptose 7-phosphate | intracellular | 5.3.1.28 | SDE_RS16485 | -

Genes: kdsB, MetaCyc_GI2M_2095_MONOMER, SDE_RS16625, MetaCyc_GI2M_3223_MONOMER, lpxK, MetaCyc_GI2M_2096_MONOMER, lpxB, MetaCyc_GI2M_2629_MONOMER, SDE_RS16485, SDE_RS00080, lpxL, MetaCyc_GI2M_14_MONOMER, MetaCyc_GI2M_2668_MONOMER, waaA, SDE_RS09980, MetaCyc_GI2M_1932_MONOMER, kdsA, MetaCyc_GI2M_1262_MONOMER, lpxD, lpxC, MetaCyc_GI2M_826_MONOMER, MetaCyc_GI2M_860_MONOMER, lpxA